KBase model GCF_000016525.1: Phenylalanine, tyrosine and tryptophan biosynthesis
Organism: Methanobrevibacter smithii ATCC 35061
19 reactions and 17 genes.
The model file names no subsystems; reactions are grouped by the subsystem or pathway that their identifiers have in BiGG, VMH, KEGG or MetaCyc, so a group may be only a fragment of its pathway.

1. ATP:shikimate 3-phosphotransferase (rxn01739_c0), EC 2.7.1.71
   ATP + Shikimate ⇌ ADP + H+ + 3-phosphoshikimate  (cytosol)
   Genes: MSM_RS04165
   KEGG R02412

2. Phosphoenolpyruvate:3-phosphoshikimate 5-O-(1-carboxyvinyl)-transferase (rxn02476_c0), EC 2.5.1.19
   Phosphoenolpyruvate + 3-phosphoshikimate ⇌ Phosphate + 5-O--1-Carboxyvinyl-3-phosphoshikimate  (cytosol)
   Genes: aroA [MSM_RS01335]
   KEGG R03460

3. 5-O-(1-Carboxyvinyl)-3-phosphoshikimate phosphate-lyase (chorismate-forming) (rxn01255_c0), EC 4.2.3.5
   5-O--1-Carboxyvinyl-3-phosphoshikimate → Phosphate + Chorismate  (cytosol)
   Genes: aroC [MSM_RS07410]
   KEGG R01714

4. Chorismate pyruvate-lyase (amino-accepting) (rxn00727_c0), EC 4.1.3.27
   L-Glutamine + Chorismate → Pyruvate + L-Glutamate + H+ + Anthranilate  (cytosol)
   Genes: trpE [MSM_RS05795] and MSM_RS05790
   KEGG R00986

5. N-(5-Phospho-D-ribosyl)anthranilate:pyrophosphate phosphoribosyl-transferase (rxn00791_c0), EC 2.4.2.18
   Anthranilate + PRPP → PPi + H+ + N-5-phosphoribosyl-anthranilate  (cytosol)
   Genes: trpD [MSM_RS05785]
   KEGG R01073

6. N-(5-Phospho-beta-D-ribosyl)anthranilate ketol-isomerase (rxn02508_c0), EC 5.3.1.24
   N-5-phosphoribosyl-anthranilate → 1-(2-carboxyphenylamino)-1-deoxyribulose 5-phosphate  (cytosol)
   KEGG R03509

7. 1-(2-Carboxyphenylamino)-1-deoxy-D-ribulose-5-phosphate carboxy-lyase(cyclizing) (rxn02507_c0), EC 4.1.1.48
   H+ + 1-(2-carboxyphenylamino)-1-deoxyribulose 5-phosphate → H2O + CO2 + Indoleglycerol phosphate  (cytosol)
   Genes: trpC [MSM_RS05780]
   KEGG R03508

8. (1S,2R)-1-C-(indol-3-yl)glycerol 3-phosphate D-glyceraldehyde-3-phosphate-lyase (rxn01682_c0), EC 4.1.2.8, 4.2.1.20
   Indoleglycerol phosphate ⇌ Glyceraldehyde3-phosphate + indol  (cytosol)
   Genes: trpA [MSM_RS05770] and trpB [MSM_RS05775]
   KEGG R02340

9. L-serine hydro-lyase (adding indole; L-tryptophan-forming) (rxn00474_c0), EC 4.2.1.122, 4.2.1.20
   L-Serine + indol → H2O + L-Tryptophan  (cytosol)
   Genes: trpA [MSM_RS05770] and trpB [MSM_RS05775]
   KEGG R00674

10. chorismate pyruvate-lyase (amino-accepting; anthranilate-forming) (rxn00726_c0), EC 4.1.3.27
   NH3 + Chorismate → H2O + Pyruvate + H+ + Anthranilate  (cytosol)
   Genes: trpE [MSM_RS05795] and MSM_RS05790
   KEGG R00985

11. Chorismate pyruvatemutase (rxn01256_c0), EC 5.4.99.5
   Chorismate → Prephenate  (cytosol)
   KEGG R01715

12. Prephenate:NAD+ oxidoreductase(decarboxylating) (rxn01268_c0), EC 1.3.1.12
   NAD + Prephenate → NADH + CO2 + p-hydroxyphenylpyruvate  (cytosol)
   Genes: MSM_RS03210
   KEGG R01728

13. Prephenate:NADP+ oxidoreductase(decarboxylating) (rxn01269_c0), EC 1.3.1.13
   NADP + Prephenate → NADPH + CO2 + p-hydroxyphenylpyruvate  (cytosol)
   Genes: MSM_RS03210
   KEGG R01730

14. prephenate hydro-lyase (decarboxylating; phenylpyruvate-forming) (rxn01000_c0), EC 4.2.1.51, 4.2.1.91
   H+ + Prephenate → H2O + CO2 + Phenylpyruvate  (cytosol)
   Genes: pheA [MSM_RS05295]
   KEGG R01373

15. L-arogenate:2-oxoglutarate aminotransferase (rxn01270_c0), EC 2.6.1.57, 2.6.1.78
   Oxaloacetate + Pretyrosine ⇌ L-Aspartate + Prephenate  (cytosol)
   Genes: MSM_RS00205 and MSM_RS03930 and MSM_RS03050
   KEGG R01731

16. Shikimate:NADP+ 3-oxidoreductase (rxn01740_c0), EC 1.1.1.25, 1.1.1.282
   NADP + Shikimate ⇌ NADPH + H+ + 3-Dehydroshikimate  (cytosol)
   Genes: aroE [MSM_RS05960]
   KEGG R02413

17. Phosphoenolpyruvate:D-erythrose-4-phosphate C-(1-carboxyvinyl)transferase (phosphate hydrolysing, 2-carboxy-2-oxoethyl-forming) (rxn01332_c0), EC 2.5.1.54, 4.1.2.15
   H2O + Phosphoenolpyruvate + D-Erythrose4-phosphate → Phosphate + DAHP  (cytosol)
   KEGG R01826

18. 2-Dehydro-3-deoxy-D-arabino-heptonate 7-phosphate phosphate-lyase (cyclyzing) (rxn02212_c0), EC 4.2.3.4
   DAHP → Phosphate + 5-Dehydroquinate  (cytosol)
   Genes: MSM_RS00260
   KEGG R03083

19. 3-Dehydroquinate hydro-lyase (rxn02213_c0), EC 4.2.1.10
   5-Dehydroquinate → H2O + 3-Dehydroshikimate  (cytosol)
   Genes: aroD [MSM_RS01120]
   KEGG R03084